Maribacter_algarum (AuReMe/HoloInteract): TCA cycle II (plants and fungi)
Organism: Maribacter algarum (ex Zhang et al. 2020)
5 reactions and 6 genes.

- 2-oxoglutarate + CoA + NAD+ -> succinyl-CoA + CO2 + NADH in the cytosol. 2-oxoglutarate dehydrogenase complex, encoded by FEE95_RS02625.
- succinate + CoA + ATP <-> succinyl-CoA + ADP + phosphate in the cytosol. succinate--CoA ligase subunit alpha, encoded by (FEE95_RS19475) or (FEE95_RS13200).
- (S)-malate <-> fumarate + H2O in the cytosol. class II fumarate hydratase, encoded by FEE95_RS10960.
- (S)-malate + NAD+ <-> oxaloacetate + NADH + H+ in the cytosol. malate dehydrogenase, encoded by FEE95_RS00600.
- acetyl-CoA + H2O + oxaloacetate -> citrate + CoA + H+ in the cytosol. citrate synthase, encoded by FEE95_RS01320.

Genes: FEE95_RS02625, FEE95_RS01320, FEE95_RS10960, FEE95_RS00600, FEE95_RS19475, FEE95_RS13200